Phosphatidylcholine Biosynthesis PC(20:0/18:1(11Z)) (SMP0014569, PW015440)

Organism: Homo sapiens
Category: Metabolite Pathway / Metabolic

Summary:
Phosphatidylcholines (PC) are a class of phospholipids that incorporate a phosphocholine headgroup into a diacylglycerol backbone. They are the most abundant phospholipid in eukaryotic cell membranes and has both structural and signalling roles. In eukaryotes, there exist two phosphatidylcholine biosynthesis pathways: the Kennedy pathway and the methylation pathway. The Kennedy pathway begins with the direct phosphorylation of free choline into phosphocholine followed by conversion into CDP-choline and subsequently phosphatidylcholine. It is the major synthesis route in animals. The methylation pathway involves the 3 successive methylations of phosphatidylethanolamine to form phosphatidylcholine. The first reaction of the Kennedy pathway involves the cytosol-localized enzyme choline/ethanolamine kinase catalyzing the conversion of choline into phosphocholine. Second, choline-phosphate cytidylyltransferase, localized to the endoplasmic reticulum membrane, catalyzes the conversion of phosphocholine to CDP-choline. Last, choline/ethanolaminephosphotransferase catalyzes phosphatidylcholine biosynthesis from CDP-choline. It requires either magnesium or manganese ions as cofactors. A parallel Kennedy pathway forms phosphatidylethanolamine from ethanolamine - the only difference being a different enzyme, ethanolamine-phosphate cytidylyltransferase, catalyzing the second step. Phosphatidylethanolamine is also synthesized from phosphatidylserine in the mitochondrial membrane by phosphatidylserine decarboxylase. Phosphatidylethanolamine funnels into the methylation pathway in which phosphatidylethanolamine N-methyltransferase (PEMT) then catalyzes three sequential N-methylation steps to convert phosphatidylethanolamine to phosphatidylcholine. PEMT uses S-adenosyl-L-methionine as a methyl donor.

Reactions and transport:
1. PS(20:0/18:1(11Z)) => Carbon dioxide + PE(20:0/18:1(11Z)); enzyme: Phosphatidylserine decarboxylase proenzyme (PISD)
2. PE(20:0/18:1(11Z)) + S-Adenosylmethionine => PE-NMe(20:0/18:1(11Z)) + S-Adenosylhomocysteine; enzyme: Phosphatidylethanolamine N-methyltransferase (PEMT)
3. PE-NMe(20:0/18:1(11Z)) + S-Adenosylmethionine => S-Adenosylhomocysteine + PE-NMe2(20:0/18:1(11Z)); enzyme: Phosphatidylethanolamine N-methyltransferase (PEMT); EC 2.1.1.71
4. PE-NMe2(20:0/18:1(11Z)) + S-Adenosylmethionine => S-Adenosylhomocysteine + PC(20:0/18:1(11Z)); enzyme: Phosphatidylethanolamine N-methyltransferase (PEMT); EC 2.1.1.71
5. Ethanolamine + Adenosine triphosphate => Adenosine diphosphate + Hydrogen Ion + O-Phosphoethanolamine; enzyme: Choline kinase alpha (CHKA); EC 2.7.1.82
6. Cytidine triphosphate + O-Phosphoethanolamine => CDP-Ethanolamine + Pyrophosphate; enzyme: Ethanolamine-phosphate cytidylyltransferase (PCYT2); EC 2.7.7.14
7. CDP-Ethanolamine + DG(20:0/18:1(11Z)/0:0) => Cytidine monophosphate + PE(20:0/18:1(11Z)); enzyme: Choline/ethanolaminephosphotransferase 1 (CEPT1)
8. Choline + Adenosine triphosphate => Adenosine diphosphate + Phosphorylcholine; enzyme: Choline kinase alpha (CHKA)
9. Cytidine triphosphate + Phosphorylcholine => CDP-Choline + Pyrophosphate; enzyme: Choline-phosphate cytidylyltransferase A (PCYT1A); EC 2.7.7.15
10. CDP-Choline + DG(20:0/18:1(11Z)/0:0) => Cytidine monophosphate + Hydrogen Ion + PC(20:0/18:1(11Z)); enzyme: Choline/ethanolaminephosphotransferase 1 (CEPT1)

Proteins:
Phosphatidylethanolamine N-methyltransferase (PEMT, Q9UBM1); Phosphatidylserine decarboxylase proenzyme (PISD, Q9UG56); Ethanolamine-phosphate cytidylyltransferase (PCYT2, Q99447); Choline/ethanolaminephosphotransferase 1 (CEPT1, Q9Y6K0); Choline kinase alpha (CHKA, P35790); Choline-phosphate cytidylyltransferase A (PCYT1A, P49585)

Metabolites:
Adenosine diphosphate; Adenosine triphosphate; CDP-Choline; CDP-Ethanolamine; Carbon dioxide; Choline; Cytidine monophosphate; Cytidine triphosphate; DG(20:0/18:1(11Z)/0:0); Ethanolamine; Hydrogen Ion; O-Phosphoethanolamine; PC(20:0/18:1(11Z)); PE(20:0/18:1(11Z)); PE-NMe(20:0/18:1(11Z)); PE-NMe2(20:0/18:1(11Z)); PS(20:0/18:1(11Z)); Phosphorylcholine; Pyrophosphate; S-Adenosylhomocysteine; S-Adenosylmethionine

References:
PMID 19915674, PMID 22791820, PMID 10893425, PMID 24387990, PMID 24387991, PMID 7918629, PMID 9083101, PMID 14702039